Glycolysis / Gluconeogenesis in an organism or community that the file does not name
Subsystem of bin_58_operams (gzampieri/coco_paper), a genome-scale metabolic model of an organism or community that the file does not name. It holds 16 reactions and 15 genes.
The model file names no subsystems; reactions are grouped by the subsystem or pathway that their identifiers have in BiGG, VMH, KEGG or MetaCyc, so a group may be only a fragment of its pathway.

1. Enolase, EC 4.2.1.11
   D-Glycerate 2-phosphate <=> H2O + Phosphoenolpyruvate  (cytosol)
   Genes: bin_58_operams__3_26

2. Glycine-cleavage complex, EC 1.8.1.4
   NAD+ + Dihydrolipolprotein => H+ + NADH + Lipoylprotein  (cytosol)
   Genes: bin_58_operams__25_28 or (bin_58_operams__25_28 and bin_58_operams__25_32 and bin_58_operams__25_33) or (bin_58_operams__25_28 and bin_58_operams__25_32 and bin_58_operams__25_33 and bin_58_operams__25_34)

3. Pyruvate dehydrogenase, EC 2.3.1.12
   CoA + NAD+ + Pyruvate => Acetyl-CoA + CO2 + NADH  (cytosol)
   Genes: bin_58_operams__25_28

4. PEPCK re, EC 4.1.1.32
   GTP + Oxaloacetate => CO2 + GDP + Phosphoenolpyruvate  (cytosol)
   Genes: bin_58_operams__9_20

5. Glucose-6-phosphate isomerase, EC 5.3.1.9
   D-Glucose 6-phosphate <=> D-Fructose 6-phosphate  (cytosol)
   Genes: bin_58_operams__17_16

6. Phosphofructokinase, EC 2.7.1.11
   ATP + D-Fructose 6-phosphate => ADP + D-Fructose 1,6-bisphosphate + H+  (cytosol)
   Genes: bin_58_operams__7_41

7. Fructose-bisphosphatase, EC 3.1.3.11
   D-Fructose 1,6-bisphosphate + H2O => D-Fructose 6-phosphate + Phosphate  (cytosol)
   Genes: bin_58_operams__9_25

8. Phosphoglycerate mutase, EC 5.4.2.12
   D-Glycerate 2-phosphate <=> 3-Phospho-D-glycerate  (cytosol)
   Genes: bin_58_operams__3_27 or bin_58_operams__9_11

9. Phosphoglycerate kinase, EC 2.7.2.3
   3-Phospho-D-glycerate + ATP <=> 3-Phospho-D-glyceroyl phosphate + ADP  (cytosol)
   Genes: bin_58_operams__3_29

10. Glyceraldehyde-3-phosphate dehydrogenase, EC 1.2.1.59
   Glyceraldehyde 3-phosphate + NAD+ + Phosphate <=> 3-Phospho-D-glyceroyl phosphate + H+ + NADH  (cytosol)
   Genes: bin_58_operams__3_30

11. Glyceraldehyde-3-phosphate dehydrogenase (NAD(P)+) (phosphorylating), EC 1.2.1.59
   3-Phospho-D-glyceroyl phosphate + H+ + NADPH => Glyceraldehyde 3-phosphate + NADP+ + Phosphate  (cytosol)
   Genes: bin_58_operams__3_30

12. Triose-phosphate isomerase, EC 5.3.1.1
   Dihydroxyacetone phosphate <=> Glyceraldehyde 3-phosphate  (cytosol)
   Genes: bin_58_operams__3_28 or bin_58_operams__3_29

13. Pyruvate-ferredoxin oxidoreductase, EC 1.2.7.1, 1.2.7.11
   CoA + Pyruvate + 2 Oxidized ferredoxin => Acetyl-CoA + CO2 + H+ + 2 Reduced ferredoxin  (cytosol)

14. Glycogen phosphorylase
   Glycogen + Phosphate => D-Glucose 1-phosphate  (cytosol)

15. Glucose-1-phosphate adenylyltransferase, EC 2.7.7.27
   ATP + D-Glucose 1-phosphate + H+ => ADPglucose + Diphosphate  (cytosol)

16. Glycogen synthase (ADPGlc), EC 2.4.1.21
   ADPglucose => ADP + Glycogen + H+  (cytosol)
   Genes: bin_58_operams__2_41

Genes: bin_58_operams__3_26, bin_58_operams__9_25, bin_58_operams__3_30, bin_58_operams__25_28, bin_58_operams__25_32, bin_58_operams__25_33, bin_58_operams__25_34, bin_58_operams__2_41, bin_58_operams__9_20, bin_58_operams__7_41, bin_58_operams__17_16, bin_58_operams__3_29, bin_58_operams__3_27, bin_58_operams__9_11, bin_58_operams__3_28